pair4_20-220GAP (csiro/PLUM): Glycine and Serine Metabolism
Organism: Pseudomonas aeruginosa PAO1
6 reactions and 3 genes.
The model file names no subsystems; reactions are grouped by the subsystem or pathway that their identifiers have in BiGG, VMH, KEGG or MetaCyc, so a group may be only a fragment of its pathway.

- 3-Phospho-D-glycerate + NAD+ -> 3-Phosphohydroxypyruvate + H+ + NADH in the cytosol. phosphoglycerate dehydrogenase (EC 1.1.1.95), no gene assigned.
- 3-Phosphohydroxypyruvate + L-Glutamate -> 2-Oxoglutarate + O-Phospho-L-serine in the cytosol. phosphoserine transaminase (EC 2.6.1.52), no gene assigned.
- H2O + O-Phospho-L-serine -> Phosphate + L-Serine in the cytosol. phosphoserine phosphatase (L-serine) (EC 3.1.3.3), no gene assigned.
- L-Serine -> Ammonium + Pyruvate in the cytosol. L-serine deaminase (EC 4.3.1.15, 4.3.1.17, 4.3.1.19), encoded by sdaA or sdaB.
- D-Serine -> Ammonium + Pyruvate in the cytosol. D-serine deaminase (EC 4.3.1.18), encoded by dsdA.
- NAD+ + L-Threonine -> L-2-Amino-3-oxobutanoate + H+ + NADH in the cytosol. L-threonine dehydrogenase (w/ AOBUTDs) (EC 1.1.1.103), no gene assigned.